One subsystem of AGORA2 Streptococcus agalactiae GB00865, a genome-scale metabolic model of Streptococcus agalactiae GB00865, version 2.01: 5 reactions and 6 genes.

1. Glycoaldehyde:CO2 ligase, EC 4.1.1.40
   CO2 + glycolaldehyde => H+ + 3-hydroxypyruvate  (cytosol)
   Genes: QOR44_RS02390 or SAG0341_RS119720
   MetaNetX MNXR3013

2. hydroxypyruvate isomerase, EC 5.3.1.22
   3-hydroxypyruvate <=> 2-Hydroxy-3-oxopropanoate  (cytosol)
   Genes: lacA or WP_000686152.1
   MetaNetX MNXR3014

3. Glyoxylate Oxidase
   glyoxylate + H2O + NAD+ => 2 H+ + NADH + oxalate(2-)  (cytosol)
   Genes: WP_000323650.1
   MetaNetX MNXR100304

4. Glycolate dehydrogenase (NAD), EC 1.1.1.26
   glyoxylate + H+ + NADH => glycolate + NAD+  (cytosol)
   Genes: (SAG0341_RS115040 and SAG0341_RS115040) or SAG0341_RS115040
   MetaNetX MNXR2759

5. Glycolate Dehydrogenase (NADP), EC 1.1.1.79
   glyoxylate + H+ + NADPH => glycolate + NADP+  (cytosol)
   Genes: SAG0341_RS115040 and SAG0341_RS115040
   Rhea 10995; KEGG R00465; MetaNetX MNXR100332

Genes: QOR44_RS02390, SAG0341_RS119720, WP_000323650.1, SAG0341_RS115040, lacA, WP_000686152.1

Subsystem: Glyoxylate and dicarboxylate metabolism